One subsystem of Roseibacterium-elongatum (paromita98/RECONSTRUCTION-OF-GENOME-SCALE-METABOLIC-MODEL), a genome-scale metabolic model of Roseicyclus elongatus: 8 reactions and 4 genes.

- ATP + Acetate ⇌ ADP + Acetylphosphate in the cytosol. ATP:acetate phosphotransferase (EC 2.7.2.15, 2.7.2.1), no gene assigned.
- H2O + H+ + Guanine → NH3 + XAN in the cytosol. Guanine aminohydrolase (EC 3.5.4.3), encoded by NZ_CP004372_1_3257635_3258873.
- H2O + NAD + HYXN ⇌ H+ + NADH + XAN in the cytosol. hypoxanthine:NAD+ oxidoreductase (EC 1.17.1.4, 1.1.1.204), encoded by NZ_CP004372_1_2425904_2428234.
- 2 H+ + 5-Formiminotetrahydrofolate → NH3 + 5-10-Methenyltetrahydrofolate in the cytosol. 5-Formiminotetrahydrofolate ammonia-lyase (cyclizing) (EC 4.3.1.4), no gene assigned.
- H2O + 5-10-Methenyltetrahydrofolate ⇌ H+ + 10-Formyltetrahydrofolate in the cytosol. 5,10-Methenyltetrahydrofolate 5-hydrolase(decyclizing) (EC 3.5.4.9), encoded by NZ_CP004372_1_3436709_3435984.
- H2O + 10-Formyltetrahydrofolate → H+ + Formate + Tetrahydrofolate in the cytosol. 10-Formyltetrahydrofolate amidohydrolase (EC 3.5.1.10), encoded by NZ_CP004372_1_3435705_3434878.
- Glycine + 5-Formiminotetrahydrofolate ⇌ Tetrahydrofolate + Formiminoglycine in the cytosol. 5-Formiminotetrahydrofolate:glycine N-formiminotransferase (EC 2.1.2.4), no gene assigned.
- H2O + Aminoimidazole ⇌ H+ + NH3 + Imidazolone in the cytosol. 4-aminoimidazole aminohydrolase (EC 3.5.4.8), no gene assigned.

Genes: NZ_CP004372_1_3435705_3434878, NZ_CP004372_1_3436709_3435984, NZ_CP004372_1_3257635_3258873, NZ_CP004372_1_2425904_2428234

Subsystem: purine nucleobases degradation I (anaerobic)